. (ModelSEED/MicrobiomeNotebooks): Ubiquinone and other terpenoid-quinone biosynthesis
Organism: Anaerostipes caccae L1-92
3 reactions and 8 genes.
The model file names no subsystems; reactions are grouped by the subsystem or pathway that their identifiers have in BiGG, VMH, KEGG or MetaCyc, so a group may be only a fragment of its pathway.

1. L-Tyrosine:2-oxoglutarate aminotransferase, EC 2.6.1.1, 2.6.1.5, 2.6.1.57
   2-Oxoglutarate + L-Tyrosine <-> L-Glutamate + p-hydroxyphenylpyruvate  (cytosol)
   Genes: KCEMEB_02125 or KCEMEB_02945 or KCEMEB_10700 or KCEMEB_12975 or KCEMEB_13035 or KCEMEB_12975 or KCEMEB_02945 or KCEMEB_12970

2. 3-octaprenyl-4-hydroxybenzoate carboxy-lyase, EC 4.1.1.-
   H+ + 3-Octaprenyl-4-hydroxybenzoate -> CO2 + 2-Octaprenylphenol  (cytosol)
   Genes: KCEMEB_13395

3. 2-succinyl-5-enolpyruvyl-6-hydroxy-3-cyclohexene-1-carboxylate synthase, EC 2.2.1.9
   2-Oxoglutarate + H+ + Isochorismate -> CO2 + 2-Succinyl-5-enolpyruvyl-6-hydroxy-3-cyclohexene-1-carboxylate  (cytosol)
   Genes: KCEMEB_13630

Genes: KCEMEB_02125, KCEMEB_02945, KCEMEB_10700, KCEMEB_12975, KCEMEB_13035, KCEMEB_12970, KCEMEB_13395, KCEMEB_13630